One subsystem of Roseburia_inulinivorans (ChildrenGutMicrobialGEMs), a genome-scale metabolic model of Roseburia inulinivorans: 11 reactions.

reaction | equation | compartment | EC | gene rule | PMID
Phosphoenolpyruvate:D-erythrose-4-phosphate | H2O + Phosphoenolpyruvate + D-Erythrose4-phosphate => H+ + Phosphate + DAHP | cytosol | 2.5.1.54 | - | -
2-Dehydro-3-deoxy-D-arabino-heptonate 7-phosphate phosphate-lyase | DAHP => H+ + Phosphate + 5-Dehydroquinate | cytosol | 4.2.3.4 | - | -
3-Dehydroquinate hydro-lyase | 5-Dehydroquinate => H2O + 3-Dehydroshikimate | cytosol | 4.2.1.10 | - | -
Shikimate:NADP+ 5-oxidoreductase | NADP + Shikimate <=> H+ + NADPH + 3-Dehydroshikimate | cytosol | 1.1.1.25 | - | -
L-Aspartate:2-oxoglutarate aminotransferase | Oxaloacetate + Pretyrosine <=> L-Aspartate + Prephenate | cytosol | 2.6.1.57 | - | -
Prephenate hydro-lyase (decarboxylating) | H+ + Prephenate <=> H2O + CO2 + Phenylpyruvate | cytosol | 4.2.1.51 | - | -
Prephenate:NADP+ oxidoreductase(decarboxylating) | NADP + Prephenate => NADPH + CO2 + p-hydroxyphenylpyruvate | cytosol | 1.3.1.13 | - | -
Prephenate:NAD+ oxidoreductase(decarboxylating) | NAD + Prephenate => NADH + CO2 + p-hydroxyphenylpyruvate | cytosol | 1.3.1.12 | - | -
Chorismate pyruvatemutase | Prephenate => Chorismate | cytosol | 5.4.99.5 | unknown gene | -
5-O-(1-Carboxyvinyl)-3-phosphoshikimate phosphate-lyase | 5-O--1-Carboxyvinyl-3-phosphoshikimate => H+ + Phosphate + Chorismate | cytosol | 4.2.3.5 | - | -
ATP:shikimate 3-phosphotransferase | ATP + Shikimate <=> ADP + 3-phosphoshikimate | cytosol | 2.7.1.71 | - | -

Subsystem: Phenylalanine, tyrosine and tryptophan biosynthesis